Cardiolipin Biosynthesis CL(10:0/16:1(9Z)/18:1(9Z)/28:0) (SMP0004760, PW005558)

Organism: Saccharomyces cerevisiae
Category: Metabolite Pathway / Metabolic

Reactions:
1. Hydrogen Ion + Glycerone phosphate + NADPH => NADP + Glycerol 3-phosphate
2. (2E)-Hexadecenoyl-CoA + Glycerol 3-phosphate => Coenzyme A + 1-palmitoylglycerol 3-phosphate; catalysed by Glycerol-3-phosphate O-acyltransferase (GPT2, SCT1)
3. Palmityl-CoA + 1-palmitoylglycerol 3-phosphate => Coenzyme A + PA(10:0/16:1(9Z)); catalysed by oleoyl-CoA: lysophosphatidate acyltransferase (LOA1, ALE1, TGL4, SLC1, TGL5)
4. Transport: PA(10:0/16:1(9Z)) [Mitochondrial Outer Membrane] => PA(10:0/16:1(9Z)) [Inner Membrane]; transporter: Ups1/Mdm35p heterodimer (UPS1, MDM35)
5. Transport: PA(10:0/16:1(9Z)) [Endoplasmic Reticulum] => PA(10:0/16:1(9Z)) [Mitochondrial Outer Membrane]; transporter: ERMES COMPLEX (MMM1, MDM12, MDM10, MDM34)
6. PA(10:0/16:1(9Z)) + Cytidine triphosphate + Hydrogen Ion => CDP-DG(10:0/16:1(9Z)) + Pyrophosphate; catalysed by Phosphatidate cytidylyltransferase (CDS1, TAM41); EC 2.7.7.41
7. CDP-DG(10:0/16:1(9Z)) + Glycerol 3-phosphate => Cytidine monophosphate + PGP(16:0/16:0) + Hydrogen Ion; catalysed by CDP-diacylglycerol--glycerol-3-phosphate 3-phosphatidyltransferase (PGS1); EC 2.7.8.5
8. Water + PGP(16:0/16:0) => PG(16:0/16:0) + Phosphate; catalysed by Phosphatidylglycerophosphatase GEP4, mitochondrial (GEP4); EC 3.1.3.27
9. PG(16:0/16:0) + CDP-DG(18:1(9Z)/28:0) => Cytidine monophosphate + Hydrogen Ion + CL(10:0/16:1(9Z)/18:1(9Z)/28:0); catalysed by Cardiolipin synthase (CMP-forming) (CRD1); EC 2.7.8.41
10. CL(10:0/16:1(9Z)/18:1(9Z)/28:0) => CL(10:0/16:1(9Z)/18:1(9Z)/28:0) (the change is not specified)
11. CL(10:0/16:1(9Z)/18:1(9Z)/28:0) => 1-MLCL(0:0/10:0/16:1(9Z)/18:1(9Z)); catalysed by lipase Cldp1 (CENPK1137D_3078)
12. 1-MLCL(0:0/10:0/16:1(9Z)/18:1(9Z)) => 2-MLCL(10:0/16:1(9Z)/18:1(9Z)/0:0)
13. 2-MLCL(10:0/16:1(9Z)/18:1(9Z)/0:0) => 2-MLCL(10:0/16:1(9Z)/18:1(9Z)/0:0) (the change is not specified)
14. 2-MLCL(10:0/16:1(9Z)/18:1(9Z)/0:0) => CL(10:0/16:1(9Z)/18:1(9Z)/28:0); catalysed by transacylase Taz1p (CENPK1137D_1833)

Proteins:
Glycerol-3-phosphate O-acyltransferase 2 (GPT2, P36148); Glycerol-3-phosphate O-acyltransferase 1 (SCT1, P32784); acyl-CoA:lyso-phospholipid acyltransferase (ALE1, Q08548); Probable 1-acyl-sn-glycerol-3-phosphate acyltransferase (SLC1, P33333); Lipase 4 (TGL4, P36165); Lysophosphatidic acid:oleoyl-CoA acyltransferase 1 (LOA1, Q06508); Lipase 5 (TGL5, Q12043); CDP-diacylglycerol--glycerol-3-phosphate 3-phosphatidyltransferase (PGS1, P25578); Phosphatidate cytidylyltransferase, mitochondrial (TAM41, P53230); Phosphatidylglycerophosphatase GEP4, mitochondrial (GEP4, P38812); Protein UPS1, mitochondrial (UPS1, Q05776); Mitochondrial distribution and morphology protein 34 (MDM34, P53083); Phosphatidate cytidylyltransferase (CDS1, P38221); Mitochondrial distribution and morphology protein 35 (MDM35, O60200); Maintenance of mitochondrial morphology protein 1 (MMM1, P41800); Mitochondrial distribution and morphology protein 10 (MDM10, P18409); Mitochondrial distribution and morphology protein 12 (MDM12, Q92328); Cardiolipin synthase (CMP-forming) (CRD1, Q07560); lipase Cldp1 (CENPK1137D_3078, N1P9W4); transacylase Taz1p (CENPK1137D_1833, N1NWI7)

Metabolites:
(2E)-Hexadecenoyl-CoA; 1-MLCL(0:0/10:0/16:1(9Z)/18:1(9Z)); 1-palmitoylglycerol 3-phosphate; 2-MLCL(10:0/16:1(9Z)/18:1(9Z)/0:0); CDP-DG(10:0/16:1(9Z)); CDP-DG(18:1(9Z)/28:0); CL(10:0/16:1(9Z)/18:1(9Z)/28:0); Coenzyme A; Cytidine monophosphate; Cytidine triphosphate; Glycerol 3-phosphate; Glycerone phosphate; Hydrogen Ion; NADP; NADPH; PA(10:0/16:1(9Z)); PG(16:0/16:0); PGP(16:0/16:0); Palmityl-CoA; Phosphate; Pyrophosphate; Water

Summary:
The biosynthesis of cardiolipin (CL) begins in the endoplasmic reticulum. Glycerone phosphate interacts with an NADPH resulting in the release of NADP and glycerol 3-phosphate. Glycerol 3-phosphate reacts with glycerol-3-phosphate O-acyltransferase resulting in the release of 1-acyl-sn-glycerol 3-phosphate (lysophosphatidic acid or LysoPA). The resulting compound reacts with an acyl-CoA via lysophosphatidate acyltransferase, resulting in the release of a phosphatidic acid (PA or 1,2-diacyl-sn-glycerol 3-phosphate). Phosphatidic acid is transported to the mitochondrial outer membrane. Once in, it gets transported into the mitochondrial inner membrane. The phosphatidic acid reacts with cytidine triphosphate through a phosphatidate cytidyltransferase resulting in the release of a CDP-diacylglycerol (CDP-DG). The resulting compound reacts with a glycerol 3-phosphate through a CDP-diacylglycerol-glycerol-3-phosphate 3-phosphatidyltransferase resulting in the release of cytidine monophosphate and phosphatidylglycerophosphate (PGP). PGP reacts with phosphatidylglycerophosphatase GEP4 resulting in the release of phosphatidylglycerol (PG). PG reacts with a CDP-DG through a cardiolipin synthase resulting in the release of CL and cytidine monophosphate. Cardiolipin remodelling begins with the removal of an acyl chain to form 1-monolysocardiolipin (1-MLCL) via the lipase Cld1p. This is followed by the enzyme Taz1p transferring an acyl chain from a phospholipid (e.g. phosphatidylcholine) to reform cardiolipin.

References:
PMID 8196651, PMID 7961476, PMID 15210723, PMID 7476212, PMID 8789261, PMID 9169874, PMID 11544256, PMID 8196765, PMID 24374639, PMID 7608137, PMID 1332308, PMID 8972579, PMID 8203164